Lipopolysaccharide biosynthesis in Bacteroides uniformis ATCC 8492
Subsystem of . (ModelSEED/MicrobiomeNotebooks), a genome-scale metabolic model of Bacteroides uniformis ATCC 8492. It holds 18 reactions and 18 genes.
The model file names no subsystems; reactions are grouped by the subsystem or pathway that their identifiers have in BiGG, VMH, KEGG or MetaCyc, so a group may be only a fragment of its pathway.

reaction | equation | compartment | EC | gene rule | PMID
rxn02331_c0: phosphoenolpyruvate:D-arabinose-5-phosphate C-(1-carboxyvinyl)transferase (phosphate-hydrolysing, 2-carboxy-2-oxoethyl-forming) | H2O + Phosphoenolpyruvate + D-Arabinose5-phosphate => Phosphate + 3-Deoxy-D-manno-octulosonate8-phosphate | cytosol | 2.5.1.55, 4.1.2.16 | DHPHOK_09095 | -
rxn02404_c0: 3-Deoxy-D-manno-octulosonate-8-phosphate 8-phosphohydrolase | H2O + 3-Deoxy-D-manno-octulosonate8-phosphate => Phosphate + KDO | cytosol | 3.1.3.45 | DHPHOK_10155 | -
rxn02405_c0: CTP:3-deoxy-D-manno-octulosonate cytidylyltransferase | CTP + KDO => PPi + H+ + CMP-KDO | cytosol | 2.7.7.38 | DHPHOK_14425 | -
rxn03439_c0: CMP-3-deoxy-D-manno-oct-2-ulosonate:(KDO)-lipid IVA 3-deoxy-D-manno-oct-2-ulosonate transferase | CMP-KDO + KDO-lipid IV(A) <=> CMP + H+ + kdo2-lipid iva | cytosol | 2.4.99.13 | DHPHOK_06320 | -
rxn06865_c0: Endotoxin Synthesis (lauroyl transferase) | kdo2-lipid iva + Dodecanoyl-ACP => Lauroyl-KDO2-lipid IV(A) + ACP | cytosol | 2.3.1.-, 2.3.1.241 | DHPHOK_00350 or DHPHOK_00350 | -
rxn03182_c0: CMP-3-deoxy-D-manno-oct-2-ulosonate:lipid IVA 3-deoxy-D-manno-oct-2-ulosonate transferase | CMP-KDO + Lipid IV(A) <=> CMP + H+ + KDO-lipid IV(A) | cytosol | 2.4.99.12 | DHPHOK_06320 | -
rxn03917_c0: D-glycero-beta-D-manno-heptose-7-phosphate aldose-ketose-isomerase | Sedoheptulose7-phosphate <=> D-Glycero-D-manno-heptose7-phosphate | cytosol | 5.3.1.28 | DHPHOK_05770 | -
rxn03918_c0: ATP:D-glycero-beta-D-manno-heptose 7-phosphate 1-phosphotransferase | ATP + D-Glycero-D-manno-heptose7-phosphate => ADP + H+ + D-Glycero-D-manno-heptose1-7-bisphosphate | cytosol | 2.7.1.167 | DHPHOK_05760 or DHPHOK_05760 | -
rxn03919_c0: D-glycero-beta-D-manno-heptose 1,7-bisphosphate 7-phosphohydrolase | H2O + D-Glycero-D-manno-heptose1-7-bisphosphate => Phosphate + D-Glycero-D-manno-heptose1-phosphate | cytosol | 3.1.3.82 | DHPHOK_05765 | -
rxn03916_c0: ATP:D-glycero-beta-D-manno-heptose 1-phosphate adenylyltransferase | ATP + D-Glycero-D-manno-heptose1-phosphate => PPi + ADP-D-glycero-D-manno-heptose | cytosol | 2.7.7.70 | DHPHOK_05760 or DHPHOK_05760 | -
rxn06729_c0: (R)-3-Hydroxytetradecanoly-[acyl-carrier-protein]:UDP-N-acetyl-glucosamine 3-O-(3-hydroxytetradecanoyl)transferase | UDP-N-acetylglucosamine + H+ + HMA => UDP-3-O-(beta-hydroxymyristoyl)-N-acetylglucosamine + ACP | cytosol | 2.3.1.129 | (DHPHOK_05615 or DHPHOK_08570) and (DHPHOK_03825 or DHPHOK_05700) | -
rxn03146_c0: UDP-3-O-[(3R)-3-hydroxymyristoyl]-N-acetylglucosamine amidohydrolase | H2O + UDP-3-O-(beta-hydroxymyristoyl)-N-acetylglucosamine <=> Acetate + UDP-3-O-(beta-hydroxymyristoyl)-D-glucosamine | cytosol | 3.5.1.108 | DHPHOK_08575 | -
rxn06723_c0: (3R)-3-hydroxymyristoyl-[acyl-carrier protein]:UDP-3-O-[(3R)-3-hydroxymyristoyl]-alpha-D-glucosamine N-acetyltransferase | UDP-3-O-(beta-hydroxymyristoyl)-D-glucosamine + HMA => UDP-2,3-bis(3-hydroxytetradecanoyl)glucosamine + ACP | cytosol | 2.3.1.191 | DHPHOK_08580 | -
rxn03159_c0: UDP-2,3-bis(3-hydroxytetradecanoyl)glucosamine:2,3-bis-(3-hydroxytetradecanoyl)-alpha-D-glucosaminyl-1-phosphate 2,3-bis(3-hydroxytetradecanoyl)-glucosaminyltransferase | UDP-2,3-bis(3-hydroxytetradecanoyl)glucosamine + Lipid X <=> UDP + Lipid A disaccharide | cytosol | 2.4.1.182 | DHPHOK_07810 | -
rxn03181_c0: ATP:2,3,2',3'-tetrakis(3-hydroxytetradecanoyl)-D-glucosaminyl-beta-D-1,6-glucosaminyl-alpha-phosphate 4-O'-phosphotransferase | ATP + Lipid A disaccharide => ADP + H+ + Lipid IV(A) | cytosol | 2.7.1.130 | DHPHOK_09650 | -
rxn03130_c0: UDP-2,3-bis[(3R)-3-hydroxymyristoyl]-alpha-D-glucosamine 2,3-bis[(3R)-3-hydroxymyristoyl]-beta-D-glucosaminyl 1-phosphate phosphohydrolase | H2O + UDP-2,3-bis(3-hydroxytetradecanoyl)glucosamine => 2 H+ + UMP + Lipid X | cytosol | 3.6.1.54 | DHPHOK_02530 | -
rxn16614_c0: GTP:D-glycero-alpha-D-manno-heptose 1-phosphate guanylyltransferase | GTP + 1-O-phosphonato-D-glycero-alpha-D-manno-heptopyranose <=> PPi + GDP-D-alpha-D-heptose | cytosol | 2.7.7.71 | DHPHOK_12415 | -
rxn16611_c0: D-glycero-alpha-D-manno-heptose 7-phosphate aldose-ketose-isomerase | Sedoheptulose7-phosphate <=> (5R)-5-[(1R)-1-hydroxy-2-(phosphonatooxy)ethyl]-alpha-D-lyxopyranose | cytosol | 5.3.1.28 | DHPHOK_05770 | -